One subsystem of output (mishakula-group/BioEMMA_article), a genome-scale metabolic model of an organism or community that the file does not name: 5 reactions and 5 genes.

reaction | equation | compartment | EC | gene rule | PMID
glutamine racemase | L-Glutamine <=> D-Glutamine | cytosol | 5.1.1.10, 5.1.1.1 | BJKHBEAE_00370 or BJKHBEAE_00891 or BJKHBEAE_01461 or BJKHBEAE_01738 or BJKHBEAE_03502 | -
serine racemase | L-Serine <=> D-Serine | cytosol | 5.1.1.10, 5.1.1.1 | BJKHBEAE_00370 or BJKHBEAE_00891 or BJKHBEAE_01461 or BJKHBEAE_01738 or BJKHBEAE_03502 | -
ornithine racemase | Ornithine <=> D-Ornithine | cytosol | 5.1.1.10, 5.1.1.1 | BJKHBEAE_00370 or BJKHBEAE_00891 or BJKHBEAE_01461 or BJKHBEAE_01738 or BJKHBEAE_03502 | -
2-Amino-3-mercaptopropionic acid racemase | L-Cysteine <=> D-Cysteine | cytosol | 5.1.1.10, 5.1.1.1 | BJKHBEAE_00370 or BJKHBEAE_00891 or BJKHBEAE_01461 or BJKHBEAE_01738 or BJKHBEAE_03502 | -
amino-acid racemase | L-Amino acid <=> D-Amino acid | cytosol | 5.1.1.10, 5.1.1.1 | BJKHBEAE_00370 or BJKHBEAE_00891 or BJKHBEAE_01461 or BJKHBEAE_01738 or BJKHBEAE_03502 | -

Subsystem: PWY-8140